One subsystem of KBase model GCF_000599985.1, a genome-scale metabolic model of Gilliamella apicola: 8 reactions and 11 genes.
The model file names no subsystems; reactions are grouped by the subsystem or pathway that their identifiers have in BiGG, VMH, KEGG or MetaCyc, so a group may be only a fragment of its pathway.

- ATP + D-fructose-1-phosphate <=> ADP + H+ + D-fructose-1,6-bisphosphate in the cytosol. ATP:D-fructose-1-phosphate 6-phosphotransferase (EC 2.7.1.56), encoded by fruK and GAPWK_RS00925.
- NADPH + H+ + L-Sorbose 1P <=> NADP + Sorbitol 6-phosphate in the cytosol. rxn02313 (EC 1.1.1.-), encoded by GAPWK_RS01530.
- NAD + Sorbitol 6-phosphate <=> NADH + H+ + D-fructose-6-phosphate in the cytosol. D-sorbitol-6-phosphate:NAD 2-oxidoreductase (EC 1.1.1.140), encoded by GAPWK_RS08355 and srlD.
- D-fructose-1-phosphate <=> Glycerone-phosphate + D-Glyceraldehyde in the cytosol. D-Fructose 1-phosphate D-glyceraldehyde-3-phosphate-lyase (EC 4.1.2.13), encoded by GAPWK_RS09950 and fbaA.
- L-Rhamnulose 1-phosphate <=> Glycerone-phosphate + L-Lactaldehyde in the cytosol. L-Rhamnulose-1-phosphate lactaldehyde-lyase (EC 4.1.2.19), encoded by rhaD.
- NAD + Sorbitol <=> NADH + H+ + D-Fructose in the cytosol. D-Glucitol:NAD+ 2-oxidoreductase (EC 1.1.1.124, 1.1.1.138, 1.1.1.14), encoded by GAPWK_RS11275.
- L-Rhamnose <=> L-Rhamnulose in the cytosol. L-Rhamnose ketol-isomerase (EC 5.3.1.14), encoded by GAPWK_RS04110.
- ATP + L-Rhamnulose <=> ADP + H+ + L-Rhamnulose 1-phosphate in the cytosol. ATP:L-rhamnulose 1-phosphotransferase (EC 2.7.1.5), encoded by rhaB.

Genes: fruK, GAPWK_RS00925, rhaB, GAPWK_RS08355, srlD, GAPWK_RS01530, GAPWK_RS09950, fbaA, GAPWK_RS11275, GAPWK_RS04110, rhaD

Subsystem: Fructose and mannose metabolism